Transport, Inner Membrane in an organism or community that the file does not name (part 1 of 2)
Subsystem of carve_Btheta (inestm28/BioinformaticsDissertation2022), a genome-scale metabolic model of an organism or community that the file does not name. It holds 183 reactions and 63 genes.
The model file names no subsystems; reactions are grouped by the subsystem or pathway that their identifiers have in BiGG, VMH, KEGG or MetaCyc, so a group may be only a fragment of its pathway.

reaction | equation | compartment | EC | gene rule | PMID
1,2 diacylglycerol transport via flipping (periplasm to cytoplasm, n-C12:0) | 1,2-Diacyl-sn-glycerol (didodecanoyl, n-C12:0) [periplasm] → 1,2-Diacyl-sn-glycerol (didodecanoyl, n-C12:0) [cytosol] | several | - | - | -
1,2 diacylglycerol transport via flipping (periplasm to cytoplasm, n-C14:0) | 1,2-Diacyl-sn-glycerol (ditetradecanoyl, n-C14:0) [periplasm] → 1,2-Diacyl-sn-glycerol (ditetradecanoyl, n-C14:0) [cytosol] | several | - | - | -
1,2 diacylglycerol transport via flipping (periplasm to cytoplasm, n-C14:1) | 1,2-Diacyl-sn-glycerol (ditetradec-7-enoyl, n-C14:1) [periplasm] → 1,2-Diacyl-sn-glycerol (ditetradec-7-enoyl, n-C14:1) [cytosol] | several | - | - | -
1,2 diacylglycerol transport via flipping (periplasm to cytoplasm, n-C16:0) | 1,2-Diacyl-sn-glycerol (dihexadecanoyl, n-C16:0) [periplasm] → 1,2-Diacyl-sn-glycerol (dihexadecanoyl, n-C16:0) [cytosol] | several | - | - | -
1,2 diacylglycerol transport via flipping (periplasm to cytoplasm, n-C16:1) | 1,2-Diacyl-sn-glycerol (dihexadec-9-enoyl, n-C16:1) [periplasm] → 1,2-Diacyl-sn-glycerol (dihexadec-9-enoyl, n-C16:1) [cytosol] | several | - | - | -
1,2 diacylglycerol transport via flipping (periplasm to cytoplasm, n-C18:0) | 1,2-Diacyl-sn-glycerol (dioctadecanoyl, n-C18:0) [periplasm] → 1,2-Diacyl-sn-glycerol (dioctadecanoyl, n-C18:0) [cytosol] | several | - | - | -
1,2 diacylglycerol transport via flipping (periplasm to cytoplasm, n-C18:1) | 1,2-Diacyl-sn-glycerol (dioctadec-11-enoyl, n-C18:1) [periplasm] → 1,2-Diacyl-sn-glycerol (dioctadec-11-enoyl, n-C18:1) [cytosol] | several | - | - | -
1,4-alpha-D-glucan transport via ABC system (periplasm) | 1,4-alpha-D-glucan [periplasm] + ATP [cytosol] + H2O [cytosol] → 1,4-alpha-D-glucan [cytosol] + ADP [cytosol] + H+ [cytosol] + Phosphate [cytosol] | several | - | - | -
2-Acyl-sn-glycero-3-phosphoethanolamine (n-C12:0) transporter via facilitated diffusion (periplasm) | 2-Acyl-sn-glycero-3-phosphoethanolamine (n-C12:0) [periplasm] → 2-Acyl-sn-glycero-3-phosphoethanolamine (n-C12:0) [cytosol] | several | - | - | -
2-Acyl-sn-glycero-3-phosphoethanolamine (n-C14:0) transporter via facilitated diffusion (periplasm) | 2-Acyl-sn-glycero-3-phosphoethanolamine (n-C14:0) [periplasm] → 2-Acyl-sn-glycero-3-phosphoethanolamine (n-C14:0) [cytosol] | several | - | - | -
2-Acyl-sn-glycero-3-phosphoethanolamine (n-C14:1) transporter via facilitated diffusion (periplasm) | 2-Acyl-sn-glycero-3-phosphoethanolamine (n-C14:1) [periplasm] → 2-Acyl-sn-glycero-3-phosphoethanolamine (n-C14:1) [cytosol] | several | - | - | -
2-Acyl-sn-glycero-3-phosphoethanolamine (n-C16:0) transporter via facilitated diffusion (periplasm) | 2-Acyl-sn-glycero-3-phosphoethanolamine (n-C16:0) [periplasm] → 2-Acyl-sn-glycero-3-phosphoethanolamine (n-C16:0) [cytosol] | several | - | - | -
2-Acyl-sn-glycero-3-phosphoethanolamine (n-C16:1) transporter via facilitated diffusion (periplasm) | 2-Acyl-sn-glycero-3-phosphoethanolamine (n-C16:1) [periplasm] → 2-Acyl-sn-glycero-3-phosphoethanolamine (n-C16:1) [cytosol] | several | - | - | -
2-Acyl-sn-glycero-3-phosphoethanolamine (n-C18:0) transporter via facilitated diffusion (periplasm) | 2-Acyl-sn-glycero-3-phosphoethanolamine (n-C18:0) [periplasm] → 2-Acyl-sn-glycero-3-phosphoethanolamine (n-C18:0) [cytosol] | several | - | - | -
2-Acyl-sn-glycero-3-phosphoethanolamine (n-C18:1) transporter via facilitated diffusion (periplasm) | 2-Acyl-sn-glycero-3-phosphoethanolamine (n-C18:1) [periplasm] → 2-Acyl-sn-glycero-3-phosphoethanolamine (n-C18:1) [cytosol] | several | - | - | -
2-Acyl-sn-glycero-3-phosphoglycerol (n-C12:0) transporter via facilitated diffusion (periplasm) | 2-Acyl-sn-glycero-3-phosphoglycerol (n-C12:0) [periplasm] → 2-Acyl-sn-glycero-3-phosphoglycerol (n-C12:0) [cytosol] | several | - | - | -
2-Acyl-sn-glycero-3-phosphoglycerol (n-C14:1) transporter via facilitated diffusion (periplasm) | 2-Acyl-sn-glycero-3-phosphoglycerol (n-C14:1) [periplasm] → 2-Acyl-sn-glycero-3-phosphoglycerol (n-C14:1) [cytosol] | several | - | - | -
2-Acyl-sn-glycero-3-phosphoglycerol (n-C16:1) transporter via facilitated diffusion (periplasm) | 2-Acyl-sn-glycero-3-phosphoglycerol (n-C16:1) [periplasm] → 2-Acyl-sn-glycero-3-phosphoglycerol (n-C16:1) [cytosol] | several | - | - | -
2-oxobutanoate transport out via proton symport (periplasm) | 2-Oxobutanoate [periplasm] + H+ [periplasm] → 2-Oxobutanoate [cytosol] + H+ [cytosol] | several | - | - | -
3,4DHBZ1t LPAREN pp RPAREN | 3,4-Dihydroxybenzoate [periplasm] + H+ [periplasm] → 3,4-Dihydroxybenzoate [cytosol] + H+ [cytosol] | several | - | WP_016267165.1 | -
4 Oxopentanoate transport via Na symport | 4 Oxopentanoate [periplasm] + Sodium [periplasm] → 4 Oxopentanoate [cytosol] + Sodium [cytosol] | several | - | - | -
N-acetylneuraminate proton symport (periplasm) | N-Acetylneuraminate [periplasm] + H+ [periplasm] → N-Acetylneuraminate [cytosol] + H+ [cytosol] | several | - | - | -
Na+/Acetate symport (periplasm) | Acetate [periplasm] + Sodium [periplasm] → Acetate [cytosol] + Sodium [cytosol] | several | - | - | -
Adenine transport via proton symport (reversible) (periplasm) | Adenine [periplasm] + H+ [periplasm] → Adenine [cytosol] + H+ [cytosol] | several | - | WP_008764627.1 | -
Adenosine transport in via proton symport (periplasm) | Adenosine [periplasm] + H+ [periplasm] → Adenosine [cytosol] + H+ [cytosol] | several | - | WP_008760003.1 | -
D-alanyl-D-alanine (DalaDala) transport via ABC system (periplasm) | D-Alanyl-D-alanine [periplasm] + ATP [cytosol] + H2O [cytosol] → ADP [cytosol] + D-Alanyl-D-alanine [cytosol] + H+ [cytosol] + Phosphate [cytosol] | several | - | - | -
L-alanine transport via ABC system (periplasm) | L-Alanine [periplasm] + ATP [cytosol] + H2O [cytosol] → ADP [cytosol] + L-Alanine [cytosol] + H+ [cytosol] + Phosphate [cytosol] | several | - | WP_008767082.1 | -
Ampicilin transport  periplasm | Ampicillin [periplasm] → Ampicillin [cytosol] | several | - | - | -
Arginine/agmatine antiport (periplasm) | Agmatine [cytosol] + L-Arginine [periplasm] ⇌ Agmatine [periplasm] + L-Arginine [cytosol] | several | - | - | -
L-arginine transport via ABC system (periplasm) | L-Arginine [periplasm] + ATP [cytosol] + H2O [cytosol] → ADP [cytosol] + L-Arginine [cytosol] + H+ [cytosol] + Phosphate [cytosol] | several | 3.6.3.21 | WP_008763401.1 | -
Arsenate reversible transport via symport (periplasm) | Arsenate [periplasm] + H+ [periplasm] → Arsenate [cytosol] + H+ [cytosol] | several | - | WP_008766890.1 | -
L-asparate transport via proton symport (3 H) (periplasm) | L-Aspartate [periplasm] + 3 H+ [periplasm] → L-Aspartate [cytosol] + 3 H+ [cytosol] | several | - | WP_008762009.1 | -
Butyrate transport via proton symport, reversible (periplasm) | Butyrate (n-C4:0) [periplasm] + H+ [periplasm] → Butyrate (n-C4:0) [cytosol] + H+ [cytosol] | several | - | - | -
Benzoate transport in via proton symport (periplasm) | Benzoate [periplasm] + H+ [periplasm] → Benzoate [cytosol] + H+ [cytosol] | several | - | - | -
Cadmium (Cd+2) transport out via proton antiport (periplasm) | Cadmium [cytosol] + H+ [periplasm] + Potassium [periplasm] → Cadmium [periplasm] + H+ [cytosol] + Potassium [cytosol] | several | - | WP_008765023.1 or (WP_008762063.1 and WP_011107392.1 and WP_022471043.1) or (WP_008765562.1 and WP_011107396.1 and WP_011109046.1) or (WP_008762063.1 and WP_008763494.1 and WP_011107392.1 and WP_022471043.1) or (WP_008763494.1 and WP_008765562.1 and WP_011107396.1 and WP_011109046.1) | -
Choline transport via proton antiport (periplasm) | Choline [cytosol] + H+ [periplasm] → Choline [periplasm] + H+ [cytosol] | several | - | WP_008764901.1 | -
Chloramphenicol transport via diffusion  periplasm to cytosol | Chloramphenicol [periplasm] → Chloramphenicol [cytosol] | several | - | - | -
CO2 transporter via diffusion (periplasm) | CO2 [periplasm] ⇌ CO2 [cytosol] | several | - | none (spontaneous) | -
Cobalt transport out via proton antiporter (periplasm) | Co2+ [cytosol] + H+ [periplasm] + Potassium [periplasm] → Co2+ [periplasm] + H+ [cytosol] + Potassium [cytosol] | several | - | WP_008765023.1 or (WP_008762063.1 and WP_011107392.1 and WP_022471043.1) or (WP_008765562.1 and WP_011107396.1 and WP_011109046.1) or (WP_008762063.1 and WP_008763494.1 and WP_011107392.1 and WP_022471043.1) or (WP_008763494.1 and WP_008765562.1 and WP_011107396.1 and WP_011109046.1) | -
L-carnitine transport via ABC system (periplasm) | ATP [cytosol] + L-Carnitine [periplasm] + H2O [cytosol] → ADP [cytosol] + L-Carnitine [cytosol] + H+ [cytosol] + Phosphate [cytosol] | several | - | WP_008763296.1 and WP_008767787.1 | -
Crotonobetaine transport via ABC system (periplasm) | ATP [cytosol] + Crotonobetaine [periplasm] + H2O [cytosol] → ADP [cytosol] + Crotonobetaine [cytosol] + H+ [cytosol] + Phosphate [cytosol] | several | - | WP_008763296.1 and WP_008767787.1 | -
Cronobetaine outward transport (H+ antiport) | Crotonobetaine [periplasm] + H+ [periplasm] ⇌ Crotonobetaine [cytosol] + H+ [cytosol] | several | - | - | -
Copper transport via ABC system (periplasm) | ATP [cytosol] + Copper [periplasm] + H2O [cytosol] → ADP [cytosol] + Copper [cytosol] + H+ [cytosol] + Phosphate [cytosol] | several | 3.6.3.4 | WP_008765859.1 or WP_008767969.1 | -
Cyanate transport via proton symport  periplasm | Hydrogen cyanide [periplasm] + H+ [periplasm] → Hydrogen cyanide [cytosol] + H+ [cytosol] | several | - | - | -
L-cysteine export via ABC system (cytoplasm to periplasm) | ATP [cytosol] + L-Cysteine [cytosol] + H2O [cytosol] → ADP [cytosol] + L-Cysteine [periplasm] + H+ [cytosol] + Phosphate [cytosol] | several | 3.6.3.21 | WP_011107699.1 | -
L-cysteine export via facilitated transport | L-Cysteine [cytosol] → L-Cysteine [periplasm] | several | - | WP_008767386.1 | -
Cytidine transport in via proton symport (periplasm) | Cytidine [periplasm] + H+ [periplasm] → Cytidine [cytosol] + H+ [cytosol] | several | - | WP_008760003.1 | -
Co transport via diffusion (periplasm to cytosol) | Carbon monoxide [periplasm] ⇌ Carbon monoxide [cytosol] | several | - | none (spontaneous) | -
Deoxyadenosine transport in via proton symport (periplasm) | Deoxyadenosine [periplasm] + H+ [periplasm] → Deoxyadenosine [cytosol] + H+ [cytosol] | several | - | WP_008760003.1 | -
D-alanine transport via ABC peptide transporter | D-Alanine [periplasm] + ATP [cytosol] + H2O [cytosol] → ADP [cytosol] + D-Alanine [cytosol] + H+ [cytosol] + Phosphate [cytosol] | several | - | - | -
Deoxycytidine transport in via proton symport (periplasm) | Deoxycytidine [periplasm] + H+ [periplasm] → Deoxycytidine [cytosol] + H+ [cytosol] | several | - | WP_008760003.1 | -
Deoxyguanosine transport in via proton symport (periplasm) | Deoxyguanosine [periplasm] + H+ [periplasm] → Deoxyguanosine [cytosol] + H+ [cytosol] | several | - | WP_008760003.1 | -
Deoxyinosine transport in via proton symport (periplasm) | Deoxyinosine [periplasm] + H+ [periplasm] → Deoxyinosine [cytosol] + H+ [cytosol] | several | - | WP_008760003.1 | -
Deoxyuridine transport in via proton symport (periplasm) | Deoxyuridine [periplasm] + H+ [periplasm] → Deoxyuridine [cytosol] + H+ [cytosol] | several | - | WP_008760003.1 | -
Ethanol reversible transport via diffusion (periplasm) | Ethanol [periplasm] ⇌ Ethanol [cytosol] | several | - | none (spontaneous) | -
Fatty-acid--CoA ligase (isovalerate transport via vectoral Co-A coupling) | 3-Methylbutanoic acid [periplasm] + ATP [cytosol] + CoA [cytosol] + H+ [periplasm] → AMP [cytosol] + H+ [cytosol] + Isovaleryl-CoA [cytosol] + Diphosphate [cytosol] | several | - | - | -
Fatty-acid--CoA ligase (pentanoate / valerate transport via vectoral Co-A coupling) | ATP [cytosol] + CoA [cytosol] + H+ [periplasm] + Pentanoate [periplasm] → AMP [cytosol] + H+ [cytosol] + Diphosphate [cytosol] + Pentanoyl-CoA [cytosol] | several | - | - | -
Formaldehyde transport via diffusion (periplasm) | Formaldehyde [periplasm] ⇌ Formaldehyde [cytosol] | several | - | none (spontaneous) | -
Iron (III) transport via ABC system (GTP) (periplasm) | Iron (Fe3+) [periplasm] + GTP [cytosol] + H2O [cytosol] → Iron (Fe3+) [cytosol] + GDP [cytosol] + H+ [cytosol] + Phosphate [cytosol] | several | - | WP_008760766.1 | -
Enterochelin transport (secretion) | Enterochelin [cytosol] + H+ [periplasm] → Enterochelin [periplasm] + H+ [cytosol] | several | - | - | -
L-fucose transport via proton symport (periplasm) | L-Fucose [periplasm] + H+ [periplasm] → L-Fucose [cytosol] + H+ [cytosol] | several | - | WP_008767090.1 | -
Fumarate transport via proton symport (3 H) (periplasm) | Fumarate [periplasm] + 3 H+ [periplasm] → Fumarate [cytosol] + 3 H+ [cytosol] | several | - | WP_008762009.1 | -
Succinate:fumarate antiporter (periplasm) | Fumarate [periplasm] + Succinate [cytosol] ⇌ Fumarate [cytosol] + Succinate [periplasm] | several | - | WP_008762009.1 | -
Succintate transport via proton symport (3 H) (periplasm) | 3 H+ [periplasm] + Succinate [periplasm] → 3 H+ [cytosol] + Succinate [cytosol] | several | - | WP_008762009.1 | -
D-galacturonate transport via proton symport, reversible (periplasm) | D-Galacturonate [periplasm] + H+ [periplasm] → D-Galacturonate [cytosol] + H+ [cytosol] | several | - | WP_008764329.1 | -
D-glucuronate transport via proton symport, reversible (periplasm) | D-Glucuronate [periplasm] + H+ [periplasm] → D-Glucuronate [cytosol] + H+ [cytosol] | several | - | WP_008764329.1 | -
L-glutamine transport via ABC system (periplasm) | ATP [cytosol] + L-Glutamine [periplasm] + H2O [cytosol] → ADP [cytosol] + L-Glutamine [cytosol] + H+ [cytosol] + Phosphate [cytosol] | several | 3.6.3.21 | WP_008762585.1 | -
4-aminobutyrate/glutamate antiport (periplasm) | 4-Aminobutanoate [cytosol] + L-Glutamate [periplasm] ⇌ 4-Aminobutanoate [periplasm] + L-Glutamate [cytosol] | several | - | WP_011108360.1 | -
Glutarate reversible transport via symport  periplasm | Glutarate [periplasm] + H+ [periplasm] → Glutarate [cytosol] + H+ [cytosol] | several | - | - | -
Glycerol-3-phosphate : phosphate antiporter (periplasm) | Glycerol 3-phosphate [periplasm] + Phosphate [cytosol] → Glycerol 3-phosphate [cytosol] + Phosphate [periplasm] | several | - | WP_008766760.1 or WP_011107160.1 | -
Glycerol transport via channel (periplasm) | Glycerol [cytosol] ⇌ Glycerol [periplasm] | several | - | none (spontaneous) | -
Glutathione export via ABC system (cytoplasm to periplasm) | ATP [cytosol] + Reduced glutathione [cytosol] + H2O [cytosol] → ADP [cytosol] + Reduced glutathione [periplasm] + H+ [cytosol] + Phosphate [cytosol] | several | - | WP_011107699.1 | -
Guanine transport in via proton symport (periplasm) | Guanine [periplasm] + H+ [periplasm] → Guanine [cytosol] + H+ [cytosol] | several | - | WP_008764627.1 | -
H2O transport via diffusion (periplasm) | H2O [periplasm] ⇌ H2O [cytosol] | several | - | WP_032841205.1 (can also be spontaneous) | -
Hydrogen transport diffusion (periplasm) | Hydrogen [periplasm] ⇌ Hydrogen [cytosol] | several | - | none (spontaneous) | -
L-histidine transport via ABC system (periplasm) | ATP [cytosol] + H2O [cytosol] + L-Histidine [periplasm] → ADP [cytosol] + H+ [cytosol] + L-Histidine [cytosol] + Phosphate [cytosol] | several | 3.6.3.21 | WP_008763401.1 | -
H+/K+ gastric/non-gastric P-ATPase and ABC ATPase (periplasm) | ATP [cytosol] + H2O [cytosol] + Potassium [periplasm] → ADP [cytosol] + H+ [periplasm] + Potassium [cytosol] + Phosphate [cytosol] | several | 3.6.3.10, 3.6.3.12 | WP_008764090.1 | -
L-isoleucine transport via ABC system (periplasm) | ATP [cytosol] + H2O [cytosol] + L-Isoleucine [periplasm] → ADP [cytosol] + H+ [cytosol] + L-Isoleucine [cytosol] + Phosphate [cytosol] | several | - | WP_008767082.1 | -
Indole transport via proton symport, irreversible (periplasm) | H+ [periplasm] + Indole [periplasm] → H+ [cytosol] + Indole [cytosol] | several | - | WP_008766159.1 or (WP_008766158.1 and WP_008766159.1) or (WP_008766159.1 and WP_011107656.1) or (WP_008766158.1 and WP_008766159.1 and WP_011107656.1) | -
L-alanyl-D-glutamate transport in via proton symport (periplasm) | L-alanine-D-glutamate [periplasm] + H+ [periplasm] → L-alanine-D-glutamate [cytosol] + H+ [cytosol] | several | - | WP_008764544.1 or WP_011107335.1 or WP_011107468.1 | -
L-alanyl-L-glutamate transport in via proton symport (periplasm) | L-alanine-L-glutamate [periplasm] + H+ [periplasm] → L-alanine-L-glutamate [cytosol] + H+ [cytosol] | several | - | WP_008764544.1 or WP_011107335.1 or WP_011107468.1 | -
Lactose transport via proton aniport (periplasm) | H+ [periplasm] + Lactose [cytosol] → H+ [cytosol] + Lactose [periplasm] | several | - | WP_011108639.1 | -
L-leucine transport via ABC system (periplasm) | ATP [cytosol] + H2O [cytosol] + L-Leucine [periplasm] → ADP [cytosol] + H+ [cytosol] + L-Leucine [cytosol] + Phosphate [cytosol] | several | - | WP_008767082.1 | -
L-Lyxose transport via proton symport (periplasm) | H+ [periplasm] + L-Lyxose [periplasm] → H+ [cytosol] + L-Lyxose [cytosol] | several | - | WP_008762702.1 | -
Malate transport via proton symport (3 H) (periplasm) | 3 H+ [periplasm] + L-Malate [periplasm] → 3 H+ [cytosol] + L-Malate [cytosol] | several | - | WP_008762009.1 | -
Methanol reversible transport via diffusion (periplasm) | Methanol [periplasm] ⇌ Methanol [cytosol] | several | - | none (spontaneous) | -
L-methionine transport via ABC system (periplasm) | ATP [cytosol] + H2O [cytosol] + L-Methionine [periplasm] → ADP [cytosol] + H+ [cytosol] + L-Methionine [cytosol] + Phosphate [cytosol] | several | - | WP_008763401.1 or WP_008766165.1 | -
Magnesium transport in via proton symport (periplasm) | H+ [periplasm] + Magnesium [periplasm] → H+ [cytosol] + Magnesium [cytosol] | several | - | WP_008760394.1 | -
Manganese transport in via permease (no H+) | Manganese [cytosol] → Manganese [periplasm] | several | - | WP_008764711.1 | -
Methanesulfonate transport via ABC system (periplasm) | ATP [cytosol] + H2O [cytosol] + Methanesulfonate [periplasm] → ADP [cytosol] + H+ [cytosol] + Methanesulfonate [cytosol] + Phosphate [cytosol] | several | - | WP_008767969.1 | -
Passive diffusion | M-Xylene [periplasm] ⇌ M-Xylene [cytosol] | several | - | - | -
Ammonia transport out via proton antiport | H+ [periplasm] + Ammonium [cytosol] → H+ [cytosol] + Ammonium [periplasm] | several | - | WP_008761361.1 | -
Nickel transport out via antiport (periplasm) | H+ [periplasm] + Potassium [periplasm] + Nickel [cytosol] → H+ [cytosol] + Potassium [cytosol] + Nickel [periplasm] | several | - | WP_008765023.1 or (WP_008762063.1 and WP_011107392.1 and WP_022471043.1) or (WP_008765562.1 and WP_011107396.1 and WP_011109046.1) or (WP_008762063.1 and WP_008763494.1 and WP_011107392.1 and WP_022471043.1) or (WP_008763494.1 and WP_008765562.1 and WP_011107396.1 and WP_011109046.1) | -
NMN permease (periplasm) | NMN [periplasm] → NMN [cytosol] | several | - | WP_011108279.1 | -
Ornithine transport via ABC system (periplasm) | ATP [cytosol] + H2O [cytosol] + Ornithine [periplasm] → ADP [cytosol] + H+ [cytosol] + Ornithine [cytosol] + Phosphate [cytosol] | several | 3.6.3.21 | WP_008763401.1 | -
Phosphatidate transport via ABC system (n-C12:0, periplasm) | ATP [cytosol] + H2O [cytosol] + 1,2-didodecanoyl-sn-glycerol 3-phosphate [cytosol] → ADP [cytosol] + H+ [cytosol] + 1,2-didodecanoyl-sn-glycerol 3-phosphate [periplasm] + Phosphate [cytosol] | several | - | WP_008759963.1 or WP_011107699.1 or WP_011108810.1 | -
Phosphatidate transport via ABC system (n-C14:0, periplasm) | ATP [cytosol] + H2O [cytosol] + 1,2-ditetradecanoyl-sn-glycerol 3-phosphate [cytosol] → ADP [cytosol] + H+ [cytosol] + 1,2-ditetradecanoyl-sn-glycerol 3-phosphate [periplasm] + Phosphate [cytosol] | several | - | WP_008759963.1 or WP_011108810.1 | -
Phosphatidate transport via ABC system (n-C14:1, periplasm) | ATP [cytosol] + H2O [cytosol] + 1,2-ditetradec-7-enoyl-sn-glycerol 3-phosphate [cytosol] → ADP [cytosol] + H+ [cytosol] + 1,2-ditetradec-7-enoyl-sn-glycerol 3-phosphate [periplasm] + Phosphate [cytosol] | several | - | WP_008759963.1 or WP_011108810.1 | -